A KEGG organism pathway
Organism: Nocardioides sp. L-11A (Prokaryotes > Bacteria > Actinomycetota > Nocardioides)
Projected from a reference pathway through KEGG orthologs, so not all of it need apply to this organism.

[Genes]
  QJ852_17155: MraY family glycosyltransferase [K02851; EC 2.7.8.33, 2.7.8.35]

Name of this pathway: O-Antigen repeat unit biosynthesis - Nocardioides sp. L-11A
KEGG pathway nocd00542
Class: Metabolism > Glycan biosynthesis and metabolism
